A KEGG organism pathway
Organism: Butyrate-producing bacterium SM4/1 (Prokaryotes > Bacteria > Clostridia > unclassified Eubacteriales)
Projected from a reference pathway through KEGG orthologs, so not all of it need apply to this organism.
Only part of this genome's gene assignments is listed here.

## Reactions
  Oxaloacetate => Phosphoenolpyruvate. ATP + Oxaloacetate <=> ADP + Phosphoenolpyruvate + CO2 (R00341, EC 4.1.1.49). Catalysed by phosphoenolpyruvate carboxykinase (ATP): CL3_20900.

This pathway is Citrate cycle (TCA cycle) - Butyrate-producing bacterium SM4/1.
KEGG pathway bprm00020
Class: Metabolism > Carbohydrate metabolism

The citrate cycle (TCA cycle, Krebs cycle) is an important aerobic pathway for the final steps of the oxidation of carbohydrates and fatty acids. The cycle starts with acetyl-CoA, the activated form of acetate, derived from glycolysis and pyruvate oxidation for carbohydrates and from beta oxidation of fatty acids. The two-carbon acetyl group in acetyl-CoA is transferred to the four-carbon compound of oxaloacetate to form the six-carbon compound of citrate. In a series of reactions two carbons in citrate are oxidized to CO2 and the reaction pathway supplies NADH for use in the oxidative phosphorylation and other metabolic processes. The pathway also supplies important precursor metabolites including 2-oxoglutarate. At the end of the cycle the remaining four-carbon part is transformed back to oxaloacetate. According to the genome sequence data, many organisms seem to lack genes for the full cycle, but contain genes for specific segments.
